Recon4_OVCA (SysBioChalmers/EnzymeConstrained_humanModels): Propanoate metabolism
Organism: Homo sapiens
15 reactions and 39 genes.

1. HMR_3212, EC 1.3.99.3
   FAD + propanoyl-CoA <-> acrylyl-CoA + FADH2  (mitochondria)
   Genes: ACAD10 or ACADM or ACADS or ACAD8 or ACAD9 or ACADSB

2. HMR_3797, EC 6.2.1.17
   AMP + PPi + propanoyl-CoA <-> ATP + CoA + propanoate  (mitochondria)
   Genes: ACSS3 or ACSS2 or ACSS1

3. HMR_4460, EC 6.2.1.1, 6.2.1.17
   ATP + propanoate <-> PPi + propinol adenylate  (mitochondria)
   Genes: ACSS3 or ACSS2 or ACSS1

4. HMR_4105, EC 4.1.1.9
   malonyl-CoA -> acetyl-CoA + CO2  (cytosol)
   Genes: MLYCD

5. HMR_4106, EC 4.1.1.9
   malonyl-CoA -> acetyl-CoA + CO2  (mitochondria)
   Genes: MLYCD

6. HMR_4107, EC 4.1.1.9
   malonyl-CoA -> acetyl-CoA + CO2  (peroxisome)
   Genes: MLYCD

7. HMR_4741, EC 3.1.2.4
   3-hydroxypropionyl-CoA + H2O -> CoA + hydracrylate  (mitochondria)
   Genes: HIBCH

8. HMR_4497, EC 1.1.1.59
   hydracrylate + NAD+ -> 3-oxopropanoate + H+ + NADH  (mitochondria)
   Genes: DHCR24

9. HMR_4282, EC 1.2.1.18, 1.2.1.27
   3-oxopropanoate + CoA + NAD+ -> acetyl-CoA + CO2 + H+ + NADH  (mitochondria)
   Genes: ALDH6A1

10. HMR 9804, EC 1.1.1.-
   3-hydroxypropionyl-CoA + NADP+ <-> H+ + NADPH + 3-oxopropionyl-CoA  (mitochondria)
   Genes: HSD17B14 or HSD3B7 or DHRS2 or HTATIP2 or RDH10 or MDH1B or RDH12 or CBR4 or CTBP1 or RDH13 or BDH2 or HSD11B1L or SDR9C7 or SDR16C5 or HSD11B2 or SDR42E2 or SDR42E1 or AKR1C1 or ADH5 or AKR1B10 or HSD17B11 or AKR1C4 or HSD17B8 or AKR1B15 or RDH14

11. Formation of 2-Methyl-3-Oxo-Valeryl Coa, EC 2.3.1.9
   2 propanoyl-CoA <-> CoA + 2-Methyl-3-Oxo-Valeryl Coenzyme A  (mitochondria)
   Genes: ACAT1

12. HMR_0153, EC 6.2.1.17, 6.2.1.1, 3.1.2.2
   AMP + PPi + propanoyl-CoA <-> ATP + CoA + propanoate  (cytosol)
   Genes: ACSS3 or ACSS2 or ACSS1

13. HMR_4459, EC 6.2.1.1, 6.2.1.17
   ATP + propanoate <-> PPi + propinol adenylate  (cytosol)
   Genes: ACSS3 or ACSS2 or ACSS1

14. HMR_4331, EC 6.2.1.17, 6.2.1.1
   AMP + propanoyl-CoA <-> CoA + propinol adenylate  (cytosol)
   Genes: ACSS3 or ACSS2 or ACSS1

15. Acetate Coenzyme A Ligase (ADP-Forming), EC 6.2.1.13
   ATP + CoA + propanoate -> ADP + Pi + propanoyl-CoA  (cytosol)
   Genes: ACSS2
   Evidence: PMID 10843999

Genes: ACSS3, ACSS2, ACSS1, ACAD10, ACADM, ACADS, ACAD8, ACAD9, ACADSB, MLYCD, ALDH6A1, DHCR24, HIBCH, HSD17B14, HSD3B7, DHRS2, HTATIP2, RDH10, MDH1B, RDH12, CBR4, CTBP1, RDH13, BDH2, HSD11B1L, SDR9C7, SDR16C5, HSD11B2, SDR42E2, SDR42E1, AKR1C1, ADH5, AKR1B10, HSD17B11, AKR1C4, HSD17B8, AKR1B15, RDH14, ACAT1